Cell Envelope Biosynthesis in Campylobacter lari RM2100 RM2100 ATCC BAA 1060D
Subsystem of EMBL GEMs Campylobacter lari RM2100 RM2100 ATCC BAA 1060D, a genome-scale metabolic model of Campylobacter lari RM2100 RM2100 ATCC BAA 1060D. It holds 84 reactions and 22 genes.
The model file names no subsystems; reactions are grouped by the subsystem or pathway that their identifiers have in BiGG, VMH, KEGG or MetaCyc, so a group may be only a fragment of its pathway.

1. D-alanine-D-alanine ligase (reversible), EC 6.3.2.4
   2 D-Alanine + ATP <-> ADP + D-Alanyl-D-alanine + H+ + Phosphate  (cytosol)
   Genes: WP_012661346.1

2. UDP-N-acetylmuramoyl-L-alanyl-D-glutamyl-meso-2,6-diaminopimeloyl-D-alanyl-D-alanine synthetase, EC 6.3.2.10
   D-Alanyl-D-alanine + ATP + UDP-N-acetylmuramoyl-L-alanyl-D-gamma-glutamyl-meso-2,6-diaminopimelate -> ADP + H+ + Phosphate + UDP-N-acetylmuramoyl-L-alanyl-D-glutamyl-meso-2,6-diaminopimeloyl-D-alanyl-D-alanine  (cytosol)
   Genes: WP_012661349.1

3. Phospho-N-acetylmuramoyl-pentapeptide-transferase (meso-2,6-diaminopimelate), EC 2.7.8.13
   Undecaprenyl phosphate + UDP-N-acetylmuramoyl-L-alanyl-D-glutamyl-meso-2,6-diaminopimeloyl-D-alanyl-D-alanine -> Undecaprenyl-diphospho-N-acetylmuramoyl-L-alanyl-D-glutamyl-meso-2,6-diaminopimeloyl-D-alanyl-D-alanine + UMP  (cytosol)
   Genes: WP_012661014.1

4. UDP-N-acetylglucosamine-N-acetylmuramyl-(pentapeptide)pyrophosphoryl-undecaprenol N-acetylglucosamine transferase, EC 2.4.1.227
   UDP-N-acetyl-D-glucosamine + Undecaprenyl-diphospho-N-acetylmuramoyl-L-alanyl-D-glutamyl-meso-2,6-diaminopimeloyl-D-alanyl-D-alanine -> H+ + Undecaprenyl-diphospho-N-acetylmuramoyl-(N-acetylglucosamine)-L-ala-D-glu-meso-2,6-diaminopimeloyl-D-ala-D-ala + UDP  (cytosol)
   Genes: WP_012661459.1

5. PBP substrate translocator
   Undecaprenyl-diphospho-N-acetylmuramoyl-(N-acetylglucosamine)-L-ala-D-glu-meso-2,6-diaminopimeloyl-D-ala-D-ala [cytosol] <-> Undecaprenyl-diphospho-N-acetylmuramoyl-(N-acetylglucosamine)-L-ala-D-glu-meso-2,6-diaminopimeloyl-D-ala-D-ala [extracellular space]

6. Fatty-acid-CoA thioesterase (octadecenoate)
   H2O + Octadecenoyl-CoA (n-C18:1CoA) -> CoA + H+ + Octadecenoate (n-C18:1)  (cytosol)

7. Acyl-[acyl-carrier-protein] synthetase  (n-C18:1)
   Acyl carrier protein + ATP + Octadecenoate (n-C18:1) -> AMP + Cis-octadec-11-enoyl-[acyl-carrier protein] (n-C18:1) + Diphosphate  (cytosol)
   Genes: WP_012661628.1

8. Fatty-acid-CoA ligase (decanoate transport via vectoral Co-A coupling)
   ATP [cytosol] + CoA [cytosol] + Decanoate (n-C10:0) [periplasm] + H+ [periplasm] -> AMP [cytosol] + Decanoyl-CoA (n-C10:0CoA) [cytosol] + H+ [cytosol] + Diphosphate [cytosol]

9. Fatty-acid-CoA thioesterase (decanoate), EC 3.1.2.2
   Decanoyl-CoA (n-C10:0CoA) + H2O -> CoA + Decanoate (n-C10:0) + H+  (cytosol)

10. Acyl-[acyl-carrier-protein] synthetase  (n-C10:0), EC 6.2.1.20
   Acyl carrier protein + ATP + Decanoate (n-C10:0) -> AMP + Decanoyl-ACP (n-C10:0ACP) + Diphosphate  (cytosol)
   Genes: WP_012661628.1

11. 3-oxoacyl-[acyl-carrier-protein] synthase (n-C12:0), EC 2.3.1.86
   Decanoyl-ACP (n-C10:0ACP) + H+ + Malonyl-[acyl-carrier protein] -> 3-Oxododecanoyl-[acyl-carrier protein] + Acyl carrier protein + CO2  (cytosol)
   Genes: WP_012662005.1

12. 3-oxoacyl-[acyl-carrier-protein] reductase (n-C12:0), EC 2.3.1.86
   3-Oxododecanoyl-[acyl-carrier protein] + H+ + NADPH <-> (R)-3-Hydroxydodecanoyl-[acyl-carrier protein] + NADP+  (cytosol)

13. 3-hydroxyacyl-[acyl-carrier-protein] dehydratase (n-C12:0), EC 4.2.1.59
   (R)-3-Hydroxydodecanoyl-[acyl-carrier protein] -> H2O + Trans-Dodec-2-enoyl-[acyl-carrier protein]  (cytosol)
   Genes: WP_012662098.1

14. Enoyl-[acyl-carrier-protein] reductase (NADPH) (n-C12:0), EC 2.3.1.86
   H+ + NADPH + Trans-Dodec-2-enoyl-[acyl-carrier protein] -> Dodecanoyl-ACP (n-C12:0ACP) + NADP+  (cytosol)

15. 3-oxoacyl-[acyl-carrier-protein] synthase (n-C14:0), EC 2.3.1.86
   Dodecanoyl-ACP (n-C12:0ACP) + H+ + Malonyl-[acyl-carrier protein] -> 3-Oxotetradecanoyl-[acyl-carrier protein] + Acyl carrier protein + CO2  (cytosol)
   Genes: WP_012662005.1

16. 3-oxoacyl-[acyl-carrier-protein] reductase (n-C14:0), EC 2.3.1.86
   3-Oxotetradecanoyl-[acyl-carrier protein] + H+ + NADPH <-> (R)-3-Hydroxytetradecanoyl-[acyl-carrier protein] + NADP+  (cytosol)

17. 3-hydroxyacyl-[acyl-carrier-protein] dehydratase (n-C14:0), EC 4.2.1.59
   (R)-3-Hydroxytetradecanoyl-[acyl-carrier protein] -> H2O + Trans-Tetradec-2-enoyl-[acyl-carrier protein]  (cytosol)
   Genes: WP_012662098.1

18. Enoyl-[acyl-carrier-protein] reductase (NADH) (n-C14:0), EC 2.3.1.-
   H+ + NADH + Trans-Tetradec-2-enoyl-[acyl-carrier protein] -> Myristoyl-ACP (n-C14:0ACP) + NAD+  (cytosol)

19. 3-oxoacyl-[acyl-carrier-protein] synthase (n-C16:0), EC 2.3.1.86
   H+ + Malonyl-[acyl-carrier protein] + Myristoyl-ACP (n-C14:0ACP) -> 3-Oxohexadecanoyl-[acyl-carrier protein] + Acyl carrier protein + CO2  (cytosol)
   Genes: WP_012662005.1

20. 3-oxoacyl-[acyl-carrier-protein] reductase (n-C16:0), EC 2.3.1.86
   3-Oxohexadecanoyl-[acyl-carrier protein] + H+ + NADPH <-> R-3-hydroxypalmitoyl-[acyl-carrier protein] + NADP+  (cytosol)

21. 3-hydroxyacyl-[acyl-carrier-protein] dehydratase (n-C16:0), EC 4.2.1.59
   R-3-hydroxypalmitoyl-[acyl-carrier protein] -> H2O + Trans-Hexadec-2-enoyl-[acyl-carrier protein]  (cytosol)
   Genes: WP_012662098.1

22. Enoyl-[acyl-carrier-protein] reductase (NADH) (n-C16:0), EC 1.3.1.9
   H+ + NADH + Trans-Hexadec-2-enoyl-[acyl-carrier protein] -> NAD+ + Palmitoyl-ACP (n-C16:0ACP)  (cytosol)

23. 3-oxoacyl-[acyl-carrier-protein] synthase (n-C18:0), EC 2.3.1.41
   H+ + Malonyl-[acyl-carrier protein] + Palmitoyl-ACP (n-C16:0ACP) -> 3-Oxooctadecanoyl-[acyl-carrier protein] + Acyl carrier protein + CO2  (cytosol)
   Genes: WP_012662005.1

24. 3-oxoacyl-[acyl-carrier-protein] reductase (n-C18:0), EC 1.1.1.100
   3-Oxooctadecanoyl-[acyl-carrier protein] + H+ + NADPH <-> (R)-3-Hydroxyoctadecanoyl-[acyl-carrier protein] + NADP+  (cytosol)

25. 3-hydroxyacyl-[acyl-carrier-protein] dehydratase (n-C18:0), EC 4.2.1.61
   (R)-3-Hydroxyoctadecanoyl-[acyl-carrier protein] -> H2O + Trans-octadec-2-enoyl-[acyl-carrier protein]  (cytosol)
   Genes: WP_012662098.1

26. Enoyl-[acyl-carrier-protein] reductase (NADH) (n-C18:0), EC 1.3.1.9
   H+ + NADH + Trans-octadec-2-enoyl-[acyl-carrier protein] -> NAD+ + Octadecanoyl-ACP (n-C18:0ACP)  (cytosol)

27. Acyl-[acyl-carrier-protein] synthetase (n-C14:0), EC 6.2.1.20
   Acyl carrier protein + ATP + Tetradecanoate (n-C14:0) -> AMP + Myristoyl-ACP (n-C14:0ACP) + Diphosphate  (cytosol)
   Genes: WP_012661628.1

28. Acyl-[acyl-carrier-protein] synthetase  (n-C14:1), EC 6.2.1.20
   Acyl carrier protein + ATP + Tetradecenoate (n-C14:1) -> AMP + Diphosphate + Cis-tetradec-7-enoyl-[acyl-carrier protein] (n-C14:1)  (cytosol)
   Genes: WP_012661628.1

29. 3-oxoacyl-[acyl-carrier-protein] synthase (n-C16:1), EC 2.3.1.41
   H+ + Malonyl-[acyl-carrier protein] + Cis-tetradec-7-enoyl-[acyl-carrier protein] (n-C14:1) -> 3-oxo-cis-palm-9-eoyl-[acyl-carrier protein] + Acyl carrier protein + CO2  (cytosol)
   Genes: WP_012662005.1

30. 3-oxoacyl-[acyl-carrier-protein] reductase (n-C16:1), EC 1.1.1.100
   3-oxo-cis-palm-9-eoyl-[acyl-carrier protein] + H+ + NADPH -> (R)-3-hydroxy-cis-palm-9-eoyl-[acyl-carrier protein] + NADP+  (cytosol)

31. 3-hydroxyacyl-[acyl-carrier-protein] dehydratase (n-C16:1), EC 4.2.1.61
   (R)-3-hydroxy-cis-palm-9-eoyl-[acyl-carrier protein] -> H2O + Trans-3-cis-9-palmitoleoyl-[acyl-carrier protein]  (cytosol)
   Genes: WP_012662098.1

32. Enoyl-[acyl-carrier-protein] reductase (NADH) (n-C16:1), EC 1.3.1.9
   H+ + NADH + Trans-3-cis-9-palmitoleoyl-[acyl-carrier protein] -> Cis-hexadec-9-enoyl-[acyl-carrier protein] (n-C16:1) + NAD+  (cytosol)

33. 3-oxoacyl-[acyl-carrier-protein] synthase (n-C18:1), EC 2.3.1.179
   H+ + Cis-hexadec-9-enoyl-[acyl-carrier protein] (n-C16:1) + Malonyl-[acyl-carrier protein] -> 3-oxo-cis-vacc-11-enoyl-[acyl-carrier protein] + Acyl carrier protein + CO2  (cytosol)
   Genes: WP_012662005.1

34. 3-oxoacyl-[acyl-carrier-protein] reductase (n-C18:1), EC 1.1.1.100
   3-oxo-cis-vacc-11-enoyl-[acyl-carrier protein] + H+ + NADPH -> (R)-3-hydroxy-cis-vacc-11-enoyl-[acyl-carrier protein] + NADP+  (cytosol)

35. 3-hydroxyacyl-[acyl-carrier-protein] dehydratase (n-C18:1), EC 4.2.1.61
   (R)-3-hydroxy-cis-vacc-11-enoyl-[acyl-carrier protein] -> H2O + Trans-3-cis-11-vacceoyl-[acyl-carrier protein]  (cytosol)
   Genes: WP_012662098.1

36. Enoyl-[acyl-carrier-protein] reductase (NADH) (n-C18:1), EC 1.3.1.9
   H+ + NADH + Trans-3-cis-11-vacceoyl-[acyl-carrier protein] -> NAD+ + Cis-octadec-11-enoyl-[acyl-carrier protein] (n-C18:1)  (cytosol)

37. Acyl-[acyl-carrier-protein] synthetase  (n-C16:0), EC 6.2.1.20
   Acyl carrier protein + ATP + Hexadecanoate (n-C16:0) -> AMP + Palmitoyl-ACP (n-C16:0ACP) + Diphosphate  (cytosol)
   Genes: WP_012661628.1

38. Acyl-[acyl-carrier-protein] synthetase  (n-C16:1)
   Acyl carrier protein + ATP + Hexadecenoate (n-C16:1) -> AMP + Cis-hexadec-9-enoyl-[acyl-carrier protein] (n-C16:1) + Diphosphate  (cytosol)
   Genes: WP_012661628.1

39. Acyl-[acyl-carrier-protein] synthetase  (n-C18:0), EC 6.2.1.20
   Acyl carrier protein + ATP + Octadecanoate (n-C18:0) -> AMP + Octadecanoyl-ACP (n-C18:0ACP) + Diphosphate  (cytosol)
   Genes: WP_012661628.1

40. Acyl-[acyl-carrier-protein] synthetase  (n-C12:0), EC 6.2.1.
   Acyl carrier protein + ATP + Dodecanoate (n-C12:0) -> AMP + Dodecanoyl-ACP (n-C12:0ACP) + Diphosphate  (cytosol)
   Genes: WP_012661628.1

41. Acyl-[acyl-carrier-protein] synthetase  (n-C8:0), EC 6.2.1.
   Acyl carrier protein + ATP + Octanoate (n-C8:0) -> AMP + Octanoyl-ACP (n-C8:0ACP) + Diphosphate  (cytosol)
   Genes: WP_012661628.1

42. 3-oxoacyl-[acyl-carrier-protein] synthase (n-C10:0), EC 2.3.1.86
   H+ + Malonyl-[acyl-carrier protein] + Octanoyl-ACP (n-C8:0ACP) -> 3-Oxodecanoyl-[acyl-carrier protein] + Acyl carrier protein + CO2  (cytosol)
   Genes: WP_012662005.1

43. 3-oxoacyl-[acyl-carrier-protein] reductase (n-C10:0), EC 2.3.1.86
   3-Oxodecanoyl-[acyl-carrier protein] + H+ + NADPH <-> (R)-3-Hydroxydecanoyl-[acyl-carrier protein] + NADP+  (cytosol)

44. 3-hydroxyacyl-[acyl-carrier-protein] dehydratase (n-C10:0), EC 4.2.1.59
   (R)-3-Hydroxydecanoyl-[acyl-carrier protein] -> H2O + Trans-Dec-2-enoyl-[acyl-carrier protein]  (cytosol)
   Genes: WP_012662098.1

45. Trans-2-decenoyl-ACP isomerase
   Trans-Dec-2-enoyl-[acyl-carrier protein] <-> Cis-dec-3-enoyl-[acyl-carrier protein] (n-C10:1)  (cytosol)
   Genes: WP_012662098.1

46. 3-oxoacyl-[acyl-carrier-protein] synthase (n-C12:1), EC 2.3.1.41
   Cis-dec-3-enoyl-[acyl-carrier protein] (n-C10:1) + H+ + Malonyl-[acyl-carrier protein] -> 3-oxo-cis-dodec-5-enoyl-[acyl-carrier protein] + Acyl carrier protein + CO2  (cytosol)
   Genes: WP_012662005.1

47. 3-oxoacyl-[acyl-carrier-protein] reductase (n-C12:1), EC 1.1.1.100
   3-oxo-cis-dodec-5-enoyl-[acyl-carrier protein] + H+ + NADPH -> (R)-3-hydroxy-cis-dodec-5-enoyl-[acyl-carrier protein] + NADP+  (cytosol)

48. 3-hydroxyacyl-[acyl-carrier-protein] dehydratase (n-C12:1), EC 4.2.1.61
   (R)-3-hydroxy-cis-dodec-5-enoyl-[acyl-carrier protein] -> H2O + Trans-3-cis-5-dodecenoyl-[acyl-carrier protein]  (cytosol)
   Genes: WP_012662098.1

49. Enoyl-[acyl-carrier-protein] reductase (NADH) (n-C12:1), EC 1.3.1.9
   H+ + NADH + Trans-3-cis-5-dodecenoyl-[acyl-carrier protein] -> Cis-dodec-5-enoyl-[acyl-carrier protein] (n-C12:1) + NAD+  (cytosol)

50. 3-oxoacyl-[acyl-carrier-protein] synthase (n-C14:1), EC 2.3.1.41
   Cis-dodec-5-enoyl-[acyl-carrier protein] (n-C12:1) + H+ + Malonyl-[acyl-carrier protein] -> 3-oxo-cis-myristol-7-eoyl-[acyl-carrier protein] + Acyl carrier protein + CO2  (cytosol)
   Genes: WP_012662005.1

51. 3-oxoacyl-[acyl-carrier-protein] reductase (n-C14:1), EC 1.1.1.100
   3-oxo-cis-myristol-7-eoyl-[acyl-carrier protein] + H+ + NADPH -> (R)-3-hydroxy-cis-myristol-7-eoyl-[acyl-carrier protein] + NADP+  (cytosol)

52. 3-hydroxyacyl-[acyl-carrier-protein] dehydratase (n-C14:1), EC 4.2.1.61
   (R)-3-hydroxy-cis-myristol-7-eoyl-[acyl-carrier protein] -> H2O + Trans-3-cis-7-myristoleoyl-[acyl-carrier protein]  (cytosol)
   Genes: WP_012662098.1

53. Enoyl-[acyl-carrier-protein] reductase (NADH) (n-C14:1), EC 1.3.1.9
   H+ + NADH + Trans-3-cis-7-myristoleoyl-[acyl-carrier protein] -> NAD+ + Cis-tetradec-7-enoyl-[acyl-carrier protein] (n-C14:1)  (cytosol)

54. Fatty-acid-CoA ligase (tetradecanoate transport via vectoral Co-A coupling)
   ATP [cytosol] + CoA [cytosol] + H+ [periplasm] + Tetradecanoate (n-C14:0) [periplasm] -> AMP [cytosol] + H+ [cytosol] + Diphosphate [cytosol] + Tetradecanoyl-CoA (n-C14:0CoA) [cytosol]

55. Fatty-acid-CoA thioesterase (tetradecanoate), EC 3.1.2.2
   H2O + Tetradecanoyl-CoA (n-C14:0CoA) -> CoA + H+ + Tetradecanoate (n-C14:0)  (cytosol)
   Genes: WP_012661971.1

56. Fatty-acid-CoA ligase (tetradecenoate transport via vectoral Co-A coupling)
   ATP [cytosol] + CoA [cytosol] + H+ [periplasm] + Tetradecenoate (n-C14:1) [periplasm] -> AMP [cytosol] + H+ [cytosol] + Diphosphate [cytosol] + Tetradecenoyl-CoA (n-C14:1CoA) [cytosol]

57. Fatty-acid-CoA ligase (hexadecanoate transport via vectoral Co-A coupling)
   ATP [cytosol] + CoA [cytosol] + H+ [periplasm] + Hexadecanoate (n-C16:0) [periplasm] -> AMP [cytosol] + H+ [cytosol] + Palmitoyl-CoA (n-C16:0CoA) [cytosol] + Diphosphate [cytosol]

58. Fatty-acid-CoA ligase (hexadecenoate transport via vectoral Co-A coupling)
   ATP [cytosol] + CoA [cytosol] + H+ [periplasm] + Hexadecenoate (n-C16:1) [periplasm] -> AMP [cytosol] + H+ [cytosol] + Hexadecenoyl-CoA (n-C16:1CoA) [cytosol] + Diphosphate [cytosol]

59. Fatty-acid-CoA thioesterase (hexadecenoate)
   H2O + Hexadecenoyl-CoA (n-C16:1CoA) -> CoA + H+ + Hexadecenoate (n-C16:1)  (cytosol)
   Genes: WP_012661971.1

60. Fatty-acid-CoA ligase (octanoate transport via vectoral Co-A coupling)
   ATP [cytosol] + CoA [cytosol] + H+ [periplasm] + Octanoate (n-C8:0) [periplasm] -> AMP [cytosol] + H+ [cytosol] + Octanoyl-CoA (n-C8:0CoA) [cytosol] + Diphosphate [cytosol]

61. Fatty-acid-CoA thioesterase (octanoate)
   H2O + Octanoyl-CoA (n-C8:0CoA) -> CoA + H+ + Octanoate (n-C8:0)  (cytosol)

62. Glucosamine-1-phosphate N-acetyltransferase, EC 2.3.1.157
   Acetyl-CoA + D-Glucosamine 1-phosphate -> N-Acetyl-D-glucosamine 1-phosphate + CoA + H+  (cytosol)
   Genes: WP_012661059.1 or WP_012661687.1 or WP_012661935.1

63. UDP-N-acetylglucosamine diphosphorylase, EC 2.7.7.23
   N-Acetyl-D-glucosamine 1-phosphate + H+ + UTP -> Diphosphate + UDP-N-acetyl-D-glucosamine  (cytosol)
   Genes: WP_012661059.1 or WP_012661687.1 or WP_012661935.1

64. UDP-N-acetylglucosamine 1-carboxyvinyltransferase, EC 2.5.1.7
   Phosphoenolpyruvate + UDP-N-acetyl-D-glucosamine -> Phosphate + UDP-N-acetyl-3-O-(1-carboxyvinyl)-D-glucosamine  (cytosol)
   Genes: WP_012661448.1

65. UDP-N-acetylenolpyruvoylglucosamine reductase, EC 1.3.1.98
   H+ + NADPH + UDP-N-acetyl-3-O-(1-carboxyvinyl)-D-glucosamine -> NADP+ + UDP-N-acetylmuramate  (cytosol)
   Genes: WP_012660904.1

66. UDP-N-acetylmuramoyl-L-alanine synthetase, EC 6.3.2.8
   L-Alanine + ATP + UDP-N-acetylmuramate -> ADP + H+ + Phosphate + UDP-N-acetylmuramoyl-L-alanine  (cytosol)
   Genes: WP_012661862.1

67. UDP-N-acetylmuramoyl-L-alanyl-D-glutamate synthetase, EC 6.3.2.9
   ATP + D-Glutamate + UDP-N-acetylmuramoyl-L-alanine -> ADP + H+ + Phosphate + UDP-N-acetylmuramoyl-L-alanyl-D-glutamate  (cytosol)
   Genes: WP_012661013.1

68. UDP-N-acetylmuramoyl-L-alanyl-D-glutamyl-meso-2,6-diaminopimelate synthetase, EC 6.3.2.13
   Meso-2,6-Diaminoheptanedioate + ATP + UDP-N-acetylmuramoyl-L-alanyl-D-glutamate -> ADP + H+ + Phosphate + UDP-N-acetylmuramoyl-L-alanyl-D-gamma-glutamyl-meso-2,6-diaminopimelate  (cytosol)
   Genes: WP_012660863.1

69. Alpha-D-glucose cytidylyltransferase, EC 2.7.7.33
   CTP + D-Glucose 1-phosphate + H+ <-> Diphosphate + CDP-glucose  (cytosol)

70. CDP glucose 4 6 dehydratase, EC 4.2.1.45
   CDP-glucose -> H2O + CDP-4-dehydro-6-deoxy-D-glucose  (cytosol)

71. CDP 4 dehydro 6 deoxyglucose reductase
   H+ + NADH + CDP-4-dehydro-6-deoxy-D-glucose -> H2O + NAD+ + CDP-4-dehydro-3-6-dideoxy-D-glucose  (cytosol)

72. CDP abequose synthase
   H+ + NADH + CDP-4-dehydro-3-6-dideoxy-D-glucose -> NAD+ + CDP-abequose  (cytosol)

73. Glucose-1-phosphate thymidylyltransferase, EC 2.7.7.24
   DTTP + D-Glucose 1-phosphate + H+ -> DTDPglucose + Diphosphate  (cytosol)

74. DTDPglucose 4,6-dehydratase, EC 4.2.1.46
   DTDPglucose -> DTDP-4-dehydro-6-deoxy-D-glucose + H2O  (cytosol)
   Genes: WP_012661941.1

75. DTDP-4-dehydrorhamnose 3,5-epimerase, EC 5.1.3.13
   DTDP-4-dehydro-6-deoxy-D-glucose -> DTDP-4-dehydro-6-deoxy-L-mannose  (cytosol)

76. DTDP-4-dehydrorhamnose reductase, EC 1.1.1.133
   DTDP-4-dehydro-6-deoxy-L-mannose + H+ + NADPH -> DTDP-L-rhamnose + NADP+  (cytosol)

77. UTP-glucose-1-phosphate uridylyltransferase (irreversible), EC 2.7.7.9
   D-Glucose 1-phosphate + H+ + UTP -> Diphosphate + UDPglucose  (cytosol)
   Genes: WP_012660997.1

78. UDPglucose 6-dehydrogenase, EC 1.1.1.22
   H2O + 2 NAD+ + UDPglucose -> 3 H+ + 2 NADH + UDP-D-glucuronate  (cytosol)

79. Glutamine-fructose-6-phosphate transaminase, EC 2.6.1.16
   D-Fructose 6-phosphate + L-Glutamine -> D-Glucosamine 6-phosphate + L-Glutamate  (cytosol)
   Genes: WP_012661166.1

80. Phosphoglucosamine mutase, EC 5.4.2.10
   D-Glucosamine 1-phosphate <-> D-Glucosamine 6-phosphate  (cytosol)
   Genes: WP_012662248.1

81. Glutamate racemase, EC 5.1.1.3
   D-Glutamate <-> L-Glutamate  (cytosol)
   Genes: WP_012660831.1

82. O-antigen Acetyl-Transferase
   Acetyl-CoA + Undecaprenyl diphosphate galactose-rhamnose-mannose-abequose -> CoA + Undecaprenyl diphosphate galactose-rhamnose-mannose-abequose-acetyl  (cytosol)

83. Undecaprenyl-diphosphatase
   H2O + Undecaprenyl diphosphate -> H+ + Phosphate + Undecaprenyl phosphate  (cytosol)
   Genes: WP_012660781.1

84. Undecaprenyl phosphate 4-amino-4-deoxy L-arabinose synthase
   Undecaprenyl phosphate + Uridine 5''-diphospho-{beta}-4-deoxy-4-amino-L-arabinose -> Undecaprenyl phosphate-4-amino-4-deoxy-L-arabinose + UDP  (cytosol)

Genes: WP_012662098.1, WP_012662005.1, WP_012661628.1, WP_012661346.1, WP_012661971.1, WP_012661059.1, WP_012661687.1, WP_012661935.1, WP_012660997.1, WP_012661166.1, WP_012660831.1, WP_012661014.1, WP_012662248.1, WP_012661941.1, WP_012660863.1, WP_012661448.1, WP_012661459.1, WP_012661013.1, WP_012661862.1, WP_012660904.1, WP_012660781.1, WP_012661349.1